Pathway: Quorum sensing - Xylella fastidiosa subsp. sandyi Ann-1
KEGG pathway xfs02024
Organism: Xylella fastidiosa subsp. sandyi Ann-1 (Prokaryotes > Bacteria > other Gammaproteobacteria > Xylella)
The steps and any description are KEGG's general ones. This genome's genes are matched to them by orthology.
Class: Cellular Processes > Cellular community - prokaryotes

Interactions and regulation (reference wiring, genes placed by orthology):
  Key: -> activation, -| inhibition, => induced expression, =| repressed expression, --- binding, -+- dissociation, ..> indirect effect, -/- lost interaction, ... state change.
  D934_02195 [ACSL] is linked to D934_03145 [rpfC] via cis-11-Methyl-2-dodecenoic acid
  D934_03150 [rpfF] is linked to D934_03145 [rpfC] via cis-11-Methyl-2-dodecenoic acid
  D934_10365 [crp] => D934_13090 [zur]

Genes:
  D934_01285: RNA-binding protein Hfq [K03666]
  D934_01850: anthranilate synthase subunit I [K01657; EC 4.1.3.27]
  D934_09535: anthranilate synthase subunit I [K01657; EC 4.1.3.27]
  D934_01855: anthranilate synthase subunit II [K01658; EC 4.1.3.27]
  D934_09540: anthranilate synthase subunit II [K01658; EC 4.1.3.27]
  D934_01010: phospho-2-dehydro-3-deoxyheptonate aldolase [K01626; EC 2.5.1.54]
  D934_10150: conjugal transfer protein TrbB [K20527; EC 7.4.2.8]
  D934_10145: conjugal transfer protein [K20528]
  D934_10140: conjugal transfer protein TrbD [K20529]
  D934_10130: conjugal transfer protein TrbE [K20530; EC 7.4.2.8]
  D934_10125: conjugal transfer protein TrbF [K20531]
  D934_10120: conjugal transfer protein TrbI [K20533]
  D934_03150: enoyl-CoA hydratase [K13816]
  D934_02195: long-chain fatty acid--CoA ligase [K01897; EC 6.2.1.3]
  D934_03145: ATPase [K10715; EC 2.7.13.3]
  D934_10365: transcriptional regulator [K10914]
  D934_13090: Fur family transcriptional regulator [K09823]
  D934_09885: GTP cyclohydrolase [K01497; EC 3.5.4.25]
  ribD (D934_05440): diaminohydroxyphosphoribosylaminopyrimidine deaminase [K11752; EC 3.5.4.26, 1.1.1.193]
  D934_00900: insertase [K03217]
  D934_00220: preprotein translocase subunit SecE [K03073]
  D934_02290: preprotein translocase subunit SecG [K03075]
  secY (D934_03415): preprotein translocase subunit SecY [K03076]
  D934_01905: preprotein translocase subunit YajC [K03210]
  secA (D934_13130): preprotein translocase subunit SecA [K03070; EC 7.4.2.8]
  D934_09505: cell division protein FtsY [K03110]
  D934_07305: preprotein translocase subunit SecB [K03071]
  D934_01225: signal recognition particle [K03106; EC 3.6.5.4]
